One subsystem of AGORA2 Salmonella enterica subsp enterica serovar Agona str 28 O 08, a genome-scale metabolic model of Salmonella enterica subsp enterica serovar Agona str 28 O 08, version 2.01: 33 reactions and 63 genes.

reaction | equation | compartment | EC | gene rule | PMID
S-(2-Hydroxyacyl)glutathione hydrolase | H2O + S-(2-Hydroxyacyl)glutathione ⇌ 2-Hydroxy carboxylate + Reduced glutathione | cytosol | - | WP_000286123.1 | -
Lactoylglutathione Lyase | Reduced glutathione + methylglyoxal → (R)-S-lactoylglutathionate(1-) | cytosol | 4.4.1.5 | SA28_RS08755 or WP_001237787.1 | -
Hydroxyacylglutathione Hydrolase | H2O + (R)-S-lactoylglutathionate(1-) → Reduced glutathione + H+ + D-lactate | cytosol | 3.1.2.6 | (WP_001052773.1 or SA28_RS27820) or WP_000286123.1 | -
D-Lactate dehydrogenase irreversible | 2 Ferricytochrome c + D-lactate → 2 Ferrocytochrome C + 2 H+ + Pyruvate | cytosol | 1.1.2.4, 1.1.2.5 | WP_000095234.1 or SA28_RS26145 or SA28_RS14510 | -
2-aceto-2-hydroxybutanoate synthase | 2-Oxobutanoate + H+ + Pyruvate → (S)-2-Aceto-2-hydroxybutanoate + CO2 | cytosol | 2.2.1.6 | WP_000168438.1 | -
acetylenedicarboxylate carboxy-lyase (pyruvate-forming) | Acetylenedicarboxylate + H2O + H+ ⇌ CO2 + Pyruvate | cytosol | - | WP_001173237.1 | -
D-Lactate Dehydrogenase | D-lactate + NAD+ ⇌ H+ + NADH + Pyruvate | cytosol | 1.1.1.28 | (SA28_RS26145 or SA28_RS14510 or WP_000095234.1) or (SA28_RS14510 or SA28_RS26145 or WP_000095234.1) | -
pyruvate formate lyase | CoA + Pyruvate → Acetyl-CoA + Formate | cytosol | 2.3.1.54 | (SA28_RS15285 or SA28_RS10190 or SA28_RS21770) or (SA28_RS15275 or SA28_RS21765) | -
acetaldehyde dehydrogenase (acetylating) | Acetaldehyde + CoA + NAD+ ⇌ Acetyl-CoA + H+ + NADH | cytosol | 1.2.1.10 | SA28_RS15010 or SA28_RS24785 | -
Acetyl-CoA:carbon-dioxide ligase (ADP-forming) | Acetyl-CoA + Carboxybiotin-carboxyl-carrier protein → Holocarboxylase (biotin covalent bound to Lys residue of apoC) + Malonyl-CoA | cytosol | 6.4.1.2 | SA28_RS17795 and SA28_RS26705 | -
Pyruvate-flavodoxin oxidoreductase (EC 1.2.7.-) | Acetyl-CoA + CO2 + Reduced ferredoxin ⇌ CoA + Oxidized ferredoxin + H+ + Pyruvate | cytosol | 1.2.7.1 | SA28_RS14525 | -
pyruvate oxidase | H2O + Pyruvate + Ubiquinone-8 → Acetate + CO2 + Ubiquinol-8 | cytosol | 1.2.2.2 | SA28_RS21540 | -
acetate kinase | Acetate + ATP ⇌ Acetyl phosphate + ADP | cytosol | 2.7.2.1 | (SA28_RS10195 or WP_000095689.1 or SA28_RS17650) or (WP_001001854.1 or WP_000120647.1 or SA28_RS10195) | -
acylphosphatase (2) | Acetyl phosphate + H2O → Acetate + H+ + phosphate | cytosol | 3.6.1.7 | SA28_RS15575 | -
Pyrophosphate:acetate phosphotransferase | Acetate + Diphosphate → Acetyl phosphate + phosphate | cytosol | - | WP_000855343.1 or WP_000428749.1 or SA28_RS25505 or SA28_RS13890 | -
phosphotransacetylase | Acetyl-CoA + phosphate ⇌ Acetyl phosphate + CoA | cytosol | 2.3.1.8 | WP_000086692.1 or SA28_RS17655 | -
pyruvate decarboxylase | H+ + Pyruvate → Acetaldehyde + CO2 | cytosol | 4.1.1.1 | SA28_RS17980 or SA28_RS17980 | -
pyruvate oxidase | H+ + O2 + phosphate + Pyruvate → Acetyl phosphate + CO2 + Hydrogen peroxide | cytosol | 1.2.3.3 | WP_000815324.1 | -
D-lactate dehydrogenase | D-lactate + Ubiquinone-8 → Pyruvate + Ubiquinol-8 | cytosol | 1.1.2.4 | SA28_RS26145 or SA28_RS14510 or WP_000095234.1 | -
aldehyde dehydrogenase (aminoacetaldehyde, nad[c]) | Aminoacetaldehyde + H2O + NAD+ ⇌ Glycine + 2 H+ + NADH | cytosol | 1.2.1.3 | WP_000183988.1 or SA28_RS07425 or WP_000153505.1 or WP_000985847.1 or WP_001075642.1 or WP_001097674.1 | -
(R)-Acetoin racemase | (R)-Acetoin ⇌ (S)-Acetoin | cytosol | - | SA28_RS28175 or WP_000816286.1 or SA28_RS19875 | -
2-Oxogluterate synthase | CO2 + NADH + Succinyl-CoA → 2-Oxoglutarate + CoA + NAD+ | cytosol | 1.2.4.2, 1.8.1.4, 2.3.1.61 | SA28_RS13280 or SA28_RS13275 | -
alcohol dehydrogenase (glycerol) | D-Glyceraldehyde + H+ + NADH ⇌ Glycerol + NAD+ | cytosol | 1.1.1.1 | SA28_RS15010 or SA28_RS25600 or SA28_RS20840 or WP_000864936.1 or WP_000152567.1 | -
2-Hydroxyethylenedicarboxylate hydro-lyase | enol-Oxaloacetate ⇌ Acetylenedicarboxylate + H2O | cytosol | - | WP_001173237.1 | -
Lactaldehyde Dehydrogenase | H2O + (S)-lactaldehyde + NAD+ → 2 H+ + L-lactate + NADH | cytosol | 1.2.1.22 | SA28_RS19070 or SA28_RS19695 | -
S lactate acetaldehyde lyase formate forming | L-lactate → Acetaldehyde + Formate | cytosol | - | SA28_RS22235 | -
L-Lactate dehydrogenase, irreversible | 2 Ferricytochrome c + L-lactate → 2 Ferrocytochrome C + 2 H+ + Pyruvate | cytosol | - | SA28_RS20885 | -
L-Lactate dehydrogenase (ubiquinone) | L-lactate + Ubiquinone-8 → Pyruvate + Ubiquinol-8 | cytosol | 1.1.2.3 | SA28_RS20885 | -
L-Lactate dehydrogenase (menaquinone) | L-lactate + Menaquinone 8 → Menaquinol 8 + Pyruvate | cytosol | 1.1.2.3 | SA28_RS20885 | -
Lactaldehyde reductase (glycolaldehyde) | glycolaldehyde + H+ + NADH ⇌ 1,2-Ethanediol + NAD+ | cytosol | - | WP_000009261.1 or SA28_RS18775 or WP_000013562.1 | -
Malic Enzyme (NADP) | L-malate + NADP+ → CO2 + NADPH + Pyruvate | cytosol | 1.1.1.40 | WP_000344299.1 or SA28_RS24745 | -
Methylglyoxal Synthase | Dihydroxyacetone phosphate → methylglyoxal + phosphate | cytosol | 4.2.3.3 | SA28_RS15540 or WP_000424187.1 | -
phosphoenolpyruvate carboxylase | CO2 + H2O + Phosphoenolpyruvate → H+ + Oxaloacetate + phosphate | cytosol | 4.1.1.31 | WP_001005548.1 or SA28_RS20040 | -

Subsystem: Pyruvate metabolism